enterobacterial common antigen biosynthesis in Escherichia coli str. K-12 substr. MG1655
Subsystem of results_no_weight_file (opencobra/cobratoolbox), a genome-scale metabolic model of Escherichia coli str. K-12 substr. MG1655. It holds 6 reactions.
The model file names no subsystems; reactions are grouped by the subsystem or pathway that their identifiers have in BiGG, VMH, KEGG or MetaCyc, so a group may be only a fragment of its pathway.

reaction | equation | compartment | EC | gene rule | PMID
dTDP-4-amino-4,6-dideoxy-D-galactose:2-oxoglutarate aminotransferase | akg + dTDP-4-amino-4,6-dideoxy-D-galactose <=> glu-L + dTDP-4-oxo-6-deoxy-D-glucose | cytosol | - | - | -
UDP-N-acetylglucosamine:undecaprenylphosphate N-acetylglucosamine -1-phosphate transferase | UDP-N-acetyl-D-glucosamine + (2Z,6Z,10Z,14Z,18Z,22Z,26Z,30Z,34E,38E)-3,7,11,15,19,23,27,31,35,39,43-undecamethyltetratetraconta-2,6,10,14,18,22,26,30,34,38,42-undecaen-1-yl phosphate <=> UMP C9H11N2O9P + Undecaprenyl diphospho N-acetyl-glucosamine | cytosol | - | - | -
dTDP-4-amino-4,6-dideoxy-D-galactose:2-oxoglutarate aminotransferase | akg + dTDP-4-amino-4,6-dideoxy-D-galactose <=> glu-L + dTDP-4-oxo-6-deoxy-D-glucose | extracellular space | - | - | -
UDP-N-acetylglucosamine:undecaprenylphosphate N-acetylglucosamine -1-phosphate transferase | UDP-N-acetyl-D-glucosamine + (2Z,6Z,10Z,14Z,18Z,22Z,26Z,30Z,34E,38E)-3,7,11,15,19,23,27,31,35,39,43-undecamethyltetratetraconta-2,6,10,14,18,22,26,30,34,38,42-undecaen-1-yl phosphate <=> UMP C9H11N2O9P + Undecaprenyl diphospho N-acetyl-glucosamine | extracellular space | - | - | -
dTDP-4-amino-4,6-dideoxy-D-galactose:2-oxoglutarate aminotransferase | akg + dTDP-4-amino-4,6-dideoxy-D-galactose <=> glu-L + dTDP-4-oxo-6-deoxy-D-glucose | periplasm | - | - | -
UDP-N-acetylglucosamine:undecaprenylphosphate N-acetylglucosamine -1-phosphate transferase | UDP-N-acetyl-D-glucosamine + (2Z,6Z,10Z,14Z,18Z,22Z,26Z,30Z,34E,38E)-3,7,11,15,19,23,27,31,35,39,43-undecamethyltetratetraconta-2,6,10,14,18,22,26,30,34,38,42-undecaen-1-yl phosphate <=> UMP C9H11N2O9P + Undecaprenyl diphospho N-acetyl-glucosamine | periplasm | - | - | -